One subsystem of bin61.mdl (vicru93/Community-scale-metabolic-modelling-in-AD), a genome-scale metabolic model of an organism or community that the file does not name: 14 reactions and 40 genes.
The model file names no subsystems; reactions are grouped by the subsystem or pathway that their identifiers have in BiGG, VMH, KEGG or MetaCyc, so a group may be only a fragment of its pathway.

- NAD + Phosphate + Glyceraldehyde3-phosphate ⇌ NADH + H+ + 1,3-Bisphospho-D-glycerate in the cytosol. D-Glyceraldehyde-3-phosphate:NAD+ oxidoreductase(phosphorylating) (EC 1.2.1.12, 1.2.1.59), encoded by bin61.fa_assembly.RAST.CDS.898_mRNA and bin61.fa_assembly.RAST.CDS.898.
- ATP + 3-Phosphoglycerate ⇌ ADP + 1,3-Bisphospho-D-glycerate in the cytosol. ATP:3-phospho-D-glycerate 1-phosphotransferase (EC 2.7.2.3), encoded by bin61.fa_assembly.RAST.CDS.1478 and bin61.fa_assembly.RAST.CDS.1478_mRNA and bin61.fa_assembly.RAST.CDS.1321_mRNA and bin61.fa_assembly.RAST.CDS.1321.
- Oxaloacetate + GTP → CO2 + GDP + Phosphoenolpyruvate in the cytosol. GTP:oxaloacetate carboxy-lyase (adding GTP;phosphoenolpyruvate-forming) (EC 4.1.1.32), encoded by bin61.fa_assembly.RAST.CDS.997_mRNA and bin61.fa_assembly.RAST.CDS.997.
- Glyceraldehyde3-phosphate ⇌ Glycerone-phosphate in the cytosol. D-glyceraldehyde-3-phosphate aldose-ketose-isomerase (EC 5.3.1.1), encoded by bin61.fa_assembly.RAST.CDS.1322 and bin61.fa_assembly.RAST.CDS.1322_mRNA.
- ADPglucose + glycogen(n-1) ⇌ ADP + Glycogen in the cytosol. glycogen synthase (ADPGlc) (EC 2.4.1.21), encoded by bin61.fa_assembly.RAST.CDS.1090 and bin61.fa_assembly.RAST.CDS.241_mRNA and bin61.fa_assembly.RAST.CDS.241 and bin61.fa_assembly.RAST.CDS.1090_mRNA.
- 2-Phospho-D-glycerate ⇌ 3-Phosphoglycerate in the cytosol. 2-Phospho-D-glycerate 2,3-phosphomutase (EC 5.4.2.11, 5.4.2.1, 5.4.2.12), encoded by bin61.fa_assembly.RAST.CDS.1323 and bin61.fa_assembly.RAST.CDS.1323_mRNA.
- NAD + Ethanol ⇌ NADH + H+ + Acetaldehyde in the cytosol. Ethanol:NAD+ oxidoreductase (EC 1.1.1.71, 1.1.1.1), encoded by bin61.fa_assembly.RAST.CDS.119 and bin61.fa_assembly.RAST.CDS.663_mRNA and bin61.fa_assembly.RAST.CDS.800 and bin61.fa_assembly.RAST.CDS.663 and bin61.fa_assembly.RAST.CDS.119_mRNA.
- Pyruvate + TPP + H+ → CO2 + 2-Hydroxyethyl-ThPP in the cytosol. pyruvate:thiamin diphosphate acetaldehydetransferase (decarboxylating) (EC 4.1.1.1, 1.2.4.1, 2.2.1.6), encoded by (bin61.fa_assembly.RAST.CDS.734_mRNA and bin61.fa_assembly.RAST.CDS.734) or (bin61.fa_assembly.RAST.CDS.342 and bin61.fa_assembly.RAST.CDS.342_mRNA) or (bin61.fa_assembly.RAST.CDS.770_mRNA and bin61.fa_assembly.RAST.CDS.341_mRNA and bin61.fa_assembly.RAST.CDS.341 and bin61.fa_assembly.RAST.CDS.770).
- ATP + CoA + Acetate → PPi + AMP + Acetyl-CoA + H+ in the cytosol. Acetate:CoA ligase (AMP-forming) (EC 6.2.1.1), encoded by bin61.fa_assembly.RAST.CDS.703 and bin61.fa_assembly.RAST.CDS.703_mRNA.
- D-glucose-6-phosphate → Glucose-1-phosphate in the cytosol. alpha-D-Glucose 1-phosphate 1,6-phosphomutase (EC 5.4.2.5, 5.4.2.2), encoded by bin61.fa_assembly.RAST.CDS.596_mRNA and bin61.fa_assembly.RAST.CDS.596.
- D-glucose-6-phosphate ⇌ D-fructose-6-phosphate in the cytosol. D-glucose-6-phosphate aldose-ketose-isomerase (EC 5.3.1.9), encoded by bin61.fa_assembly.RAST.CDS.1153_mRNA and bin61.fa_assembly.RAST.CDS.1153.
- CoA + Pyruvate + 2 Oxidizedferredoxin → CO2 + Acetyl-CoA + H+ + 2 Reducedferredoxin in the cytosol. pyruvate:ferredoxin 2-oxidoreductase (CoA-acetylating) (EC 1.2.7.-, 1.2.7.1), encoded by bin61.fa_assembly.RAST.CDS.885 or bin61.fa_assembly.RAST.CDS.886 or bin61.fa_assembly.RAST.CDS.887.
- ATP + ALPHA-D-GLUCOSE ⇌ ADP + H+ + 6-O-phosphonato-alpha-D-glucopyranose in the cytosol. ATP:alpha-D-glucose 6-phosphotransferase (EC 2.7.1.1, 2.7.1.2), encoded by bin61.fa_assembly.RAST.CDS.948_mRNA and bin61.fa_assembly.RAST.CDS.948.
- 6-O-phosphonato-alpha-D-glucopyranose → Glucose-1-phosphate in the cytosol. phosphoglucose mutase (EC 5.4.2.2), encoded by bin61.fa_assembly.RAST.CDS.596_mRNA and bin61.fa_assembly.RAST.CDS.596.

Genes: bin61.fa_assembly.RAST.CDS.898_mRNA, bin61.fa_assembly.RAST.CDS.898, bin61.fa_assembly.RAST.CDS.997_mRNA, bin61.fa_assembly.RAST.CDS.997, bin61.fa_assembly.RAST.CDS.1322, bin61.fa_assembly.RAST.CDS.1322_mRNA, bin61.fa_assembly.RAST.CDS.1090, bin61.fa_assembly.RAST.CDS.241_mRNA, bin61.fa_assembly.RAST.CDS.241, bin61.fa_assembly.RAST.CDS.1090_mRNA, bin61.fa_assembly.RAST.CDS.1478, bin61.fa_assembly.RAST.CDS.1478_mRNA, bin61.fa_assembly.RAST.CDS.1321_mRNA, bin61.fa_assembly.RAST.CDS.1321, bin61.fa_assembly.RAST.CDS.1323, bin61.fa_assembly.RAST.CDS.1323_mRNA, bin61.fa_assembly.RAST.CDS.119, bin61.fa_assembly.RAST.CDS.663_mRNA, bin61.fa_assembly.RAST.CDS.800, bin61.fa_assembly.RAST.CDS.663, bin61.fa_assembly.RAST.CDS.119_mRNA, bin61.fa_assembly.RAST.CDS.734_mRNA, bin61.fa_assembly.RAST.CDS.734, bin61.fa_assembly.RAST.CDS.342, bin61.fa_assembly.RAST.CDS.342_mRNA, bin61.fa_assembly.RAST.CDS.770_mRNA, bin61.fa_assembly.RAST.CDS.341_mRNA, bin61.fa_assembly.RAST.CDS.341, bin61.fa_assembly.RAST.CDS.770, bin61.fa_assembly.RAST.CDS.703, bin61.fa_assembly.RAST.CDS.703_mRNA, bin61.fa_assembly.RAST.CDS.596_mRNA, bin61.fa_assembly.RAST.CDS.596, bin61.fa_assembly.RAST.CDS.1153_mRNA, bin61.fa_assembly.RAST.CDS.1153, bin61.fa_assembly.RAST.CDS.885, bin61.fa_assembly.RAST.CDS.886, bin61.fa_assembly.RAST.CDS.887, bin61.fa_assembly.RAST.CDS.948_mRNA, bin61.fa_assembly.RAST.CDS.948

Subsystem: Glycolysis / Gluconeogenesis